AGORA2 Agrobacterium tumefaciens str Cherry 2E 2 2: NAD metabolism
Organism: Agrobacterium tumefaciens str Cherry 2E 2 2
17 reactions and 17 genes.

1. L-aspartate oxidase (ASPO1), EC 1.4.3.16
   L-aspartate + H2O + O2 => Hydrogen peroxide + Ammonium + Oxaloacetate  (cytosol)
   Genes: H009_RS14870

2. L-aspartate oxidase (ASPO5), EC 1.4.3.16
   L-aspartate + Fumarate => H+ + Iminoaspartate + Succinate  (cytosol)

3. quinolinate synthase (QULNS), EC 4.1.99.-
   Dihydroxyacetone phosphate + Iminoaspartate => 2 H2O + phosphate + quinolinate(2-)  (cytosol)
   Genes: 1281779.3.3068.peg

4. Nicotinate-Nucleotide Diphosphorylase (Carboxylating) (NNDPR), EC 2.4.2.19
   2 H+ + 5-Phospho-alpha-D-ribose 1-diphosphate + quinolinate(2-) => CO2 + Nicotinate D-ribonucleotide + Diphosphate  (cytosol)
   Genes: 1281779.3.3066.peg

5. Nicotinate-Nucleotide Adenylyltransferase (NNATr), EC 2.7.7.1, 2.7.7.18
   ATP + H+ + Nicotinate D-ribonucleotide => Deamino-NAD+ + Diphosphate  (cytosol)
   Genes: 1281779.3.901_4.peg

6. NAD synthase (nh3) (NADS1), EC 6.3.1.5, 6.3.5.1
   ATP + Deamino-NAD+ + Ammonium => AMP + H+ + NAD+ + Diphosphate  (cytosol)
   Genes: 1281779.3.1239.peg

7. NAD Synthase (Glutamine-Hydrolysing) (NADS2), EC 6.3.5.1
   ATP + Deamino-NAD+ + L-glutamine + H2O => AMP + L-glutamate + H+ + NAD+ + Diphosphate  (cytosol)
   Genes: H009_RS06005

8. Nicotinate-nucleotide dimethylbenzimidazole phosphoribosyltransferase (NNDMBRT), EC 2.4.2.21
   5,6-Dimethylbenzimidazole + Nicotinate D-ribonucleotide => N1-(5-Phospho-alpha-D-ribosyl)-5,6-dimethylbenzimidazole + H+ + Nicotinate  (cytosol)
   Genes: H009_RS13370

9. NAPRTase (NAPRT), EC 2.4.2.11
   H+ + Nicotinate + 5-Phospho-alpha-D-ribose 1-diphosphate => Nicotinate D-ribonucleotide + Diphosphate  (cytosol)
   Genes: H009_RS23045

10. Nicotinate D-Ribonucleotide Phosphohydrolase (NT5C), EC 3.1.3.-, 3.1.3.5
   H2O + Nicotinate D-ribonucleotide => Nicotinate D-ribonucleoside + phosphate  (cytosol)
   Genes: H009_RS04920

11. nucleotide phosphatase (NP1_r), EC 2.4.2.1
   H+ + Nicotinate + alpha-D-Ribose 1-phosphate <=> Nicotinate D-ribonucleoside + phosphate  (cytosol)
   Genes: H009_RS22665 or H009_RS00725

12. L-aspartate oxidase (ASPO6), EC 1.4.3.16
   L-aspartate + O2 => Hydrogen peroxide + H+ + Iminoaspartate  (cytosol)
   Genes: 1281779.3.3067.peg

13. NAD Kinase (NADK), EC 2.7.1.23
   ATP + NAD+ => ADP + H+ + NADP+  (cytosol)
   Genes: H009_RS09955

14. NAD kinase (dTTP) (NADK2), EC 2.7.1.23
   dTTP + NAD+ => dTDP + H+ + NADP+  (cytosol)
   Genes: H009_RS09955

15. Purine-Nucleoside Phosphorylase (PNP), EC 2.4.2.-, 2.4.2.1
   phosphate + N-Ribosylnicotinamide <=> H+ + Nicotinamide + alpha-D-Ribose 1-phosphate  (cytosol)
   Genes: H009_RS00725 or H009_RS22665

16. nicotinamidase (NNAM), EC 3.5.1.19
   H2O + Nicotinamide => Nicotinate + Ammonium  (cytosol)
   Genes: H009_RS14305

17. NAD(P) transhydrogenase (B-specific) (THD1), EC 1.6.1.1
   NAD+ + NADPH <=> NADH + NADP+  (cytosol)
   Genes: H009_RS06020 or H009_RS15685 or H009_RS15690

Genes: H009_RS14870, 1281779.3.3067.peg, H009_RS09955, 1281779.3.1239.peg, H009_RS06005, H009_RS23045, H009_RS14305, 1281779.3.901_4.peg, H009_RS13370, 1281779.3.3066.peg, H009_RS22665, H009_RS00725, H009_RS04920, 1281779.3.3068.peg, H009_RS06020, H009_RS15685, H009_RS15690